Biosynthesis of secondary metabolites - Candidatus Enterococcus palustris 7F3_DIV0205
KEGG pathway epal01110
Organism: Candidatus Enterococcus palustris 7F3_DIV0205
Derived from the reference map by orthology, which does not show that the pathway is active here.
Only part of this genome's gene assignments is listed here.
Class: Pathway map

## C10-C20 isoprenoid biosynthesis, bacteria (module M00364, partly present)
(1) Dimethylallyl diphosphate + Isopentenyl diphosphate <=> Geranyl diphosphate. Dimethylallyl diphosphate + Isopentenyl diphosphate <=> Diphosphate + Geranyl diphosphate (R01658, EC 2.5.1.1). Catalysed by geranylgeranyl diphosphate synthase, type II: A5821_001578.
(2) Geranyl diphosphate + Isopentenyl diphosphate <=> trans,trans-Farnesyl diphosphate. Geranyl diphosphate + Isopentenyl diphosphate <=> Diphosphate + trans,trans-Farnesyl diphosphate (R02003, EC 2.5.1.10). Catalysed by geranylgeranyl diphosphate synthase, type II: A5821_001578.
(3) trans,trans-Farnesyl diphosphate + Isopentenyl diphosphate <=> Geranylgeranyl diphosphate. trans,trans-Farnesyl diphosphate + Isopentenyl diphosphate <=> Diphosphate + Geranylgeranyl diphosphate (R02061, EC 2.5.1.29). Catalysed by geranylgeranyl diphosphate synthase, type II: A5821_001578.

## Further reactions
  1,2-Diacyl-sn-glycerol <=> Phosphatidate. ATP + 1,2-Diacyl-sn-glycerol <=> ADP + Phosphatidate (R02240, EC 2.7.1.107). Catalysed by diacylglycerol kinase (ATP): A5821_003406.
  D-Glyceraldehyde 3-phosphate <=> 3-Phospho-D-glyceroyl phosphate. D-Glyceraldehyde 3-phosphate + Orthophosphate + NAD+ <=> 3-Phospho-D-glyceroyl phosphate + NADH + H+ (R01061, EC 1.2.1.12). Catalysed by glyceraldehyde 3-phosphate dehydrogenase (phosphorylating): A5821_000605.
